Path2Models BMID000000140640: Glyoxylate and dicarboxylate metabolism
Organism: Isosphaera pallida (strain ATCC 43644 / DSM 9630 / IS1B)
28 reactions and 39 genes.
The model assigns no subsystems; reactions are grouped by the KEGG pathway of their KEGG reaction, so a group may be only a fragment of its pathway. Arrows are two-way because the pipeline did not curate directions.

reaction | equation | compartment | EC | gene rule | PMID
isocitrate hydro-lyase (cis-aconitate-forming) | H2O + cis-aconitate(3-) <-> isocitrate(3-) | intracellular | 4.2.1.3 | Isop_0840 | -
citrate hydro-lyase (cis-aconitate-forming) | H2O + cis-aconitate(3-) <-> citrate | intracellular | 4.2.1.3, 4.2.1.4 | Isop_0840 or MetaCyc_GI5T_850_MONOMER | -
acetyl-CoA:oxaloacetate C-acetyltransferase (thioester-hydrolysing) | H2O + acetyl-CoA(4-) + oxaloacetate <-> H(+) + CoA + citrate | intracellular | 2.3.3.1, 2.3.3.3, 4.1.3.7 | Isop_1924 or MetaCyc_GI5T_1955_MONOMER | -
Acetyl-CoA:acetyl-CoA C-acetyltransferase | CoA + acetoacetyl-CoA(4-) <-> 2 acetyl-CoA(4-) | intracellular | 2.3.1.16, 2.3.1.9 | Isop_2748 | -
L-Glutamate:ammonia ligase (ADP-forming) | H(+) + L-glutamine zwitterion + ADP + phosphate <-> NH4(+) + ATP + L-glutamate | intracellular | 6.3.1.2 | Isop_0061 or Isop_0704 or MetaCyc_GI5T_61_MONOMER or MetaCyc_GI5T_712_MONOMER | -
Glycine:2-oxoglutarate aminotransferase | 2-oxoglutarate + glycine <-> glyoxylate + L-glutamate | intracellular | 2.6.1.4, 2.6.1.44 | Isop_3726 | -
L-glutamate:ferredoxin oxidoreductase (transaminating) | 2 H(+) + 2 reduced ferredoxin + 2-oxoglutarate + L-glutamine zwitterion <-> 2 oxidized ferredoxin + 2 L-glutamate | intracellular | 1.4.7.1 | Isop_2214 | -
L-Serine:glyoxylate aminotransferase | L-serine + glyoxylate <-> glycine + 3-hydroxypyruvate | intracellular | 2.6.1.45 | Isop_3726 or Isop_2133 | -
5,10-Methylenetetrahydrofolate:glycine hydroxymethyltransferase | (6R)-5,10-methylenetetrahydrofolate + H2O + glycine <-> L-serine + (6S)-5,6,7,8-tetrahydrofolate | intracellular | 2.1.2.1 | Isop_2133 or Isop_2685 or MetaCyc_GI5T_2167_MONOMER | -
glycine synthase | glycine + (6S)-5,6,7,8-tetrahydrofolate + NAD(+) <-> NADH(2-) + CO(2) + NH4(+) + (6R)-5,10-methylenetetrahydrofolate | intracellular | 1.4.4.2, 1.8.1.4, 2.1.2.10 | Isop_2686 or Isop_2685 or MetaCyc_GI5T_46_MONOMER | -
Formate:NAD+ oxidoreductase | formate + NAD(+) <-> NADH(2-) + CO(2) | intracellular | 1.2.1.2 | Isop_2172 or MetaCyc_GI5T_2207_MONOMER or MetaCyc_GI5T_2708_MONOMER | -
(S)-malate:NAD+ oxidoreductase | H(+) + NADH(2-) + oxaloacetate <-> NAD(+) + (S)-malate | intracellular | 1.1.1.299, 1.1.1.37, 1.1.1.38 | Isop_3050 or MetaCyc_GI5T_1656_MONOMER or MetaCyc_GI5T_3099_MONOMER | -
Glycolate:NAD+ oxidoreductase | H(+) + NADH(2-) + glyoxylate <-> glycolate + NAD(+) | intracellular | 1.1.1.26, 1.1.1.29, 1.1.1.79 | Isop_0682 or Isop_0799 or Isop_0800 or Isop_1867 or MetaCyc_GI5T_690_MONOMER | -
Glycolate:oxygen 2-oxidoreductase | hydrogen peroxide + glyoxylate <-> glycolate + dioxygen | intracellular | 1.1.3.-, 1.1.3.15 | Isop_0799 or Isop_0800 or Isop_1867 or Isop_0682 | -
glycolate:NADP+ oxidoreductase | H(+) + NADPH + glyoxylate <-> glycolate + NADP(+) | intracellular | 1.1.1.26, 1.1.1.79 | Isop_0682 or Isop_0799 or Isop_0800 or Isop_1867 | -
glycolate:acceptor 2-oxidoreductase | AH2 + glyoxylate <-> glycolate + an oxidized electron acceptor | intracellular | 1.1.99.14 | Isop_0682 or Isop_0799 or Isop_0800 or Isop_1867 | -
D-Glycerate:NADP+ 2-oxidoreductase | H(+) + 3-hydroxypyruvate + NADPH <-> D-glycerate + NADP(+) | intracellular | 1.1.1.79, 1.1.1.81, 1.1.1.92 | Isop_0682 | -
ATP:(R)-glycerate 3-phosphotransferase | H(+) + 3-phospho-D-glycerate + ADP <-> D-glycerate + ATP | intracellular | 2.7.1.31 | Isop_1441 or MetaCyc_GI5T_1458_MONOMER | -
D-Glycerate:NAD+ 2-oxidoreductase | H(+) + NADH(2-) + 3-hydroxypyruvate <-> D-glycerate + NAD(+) | intracellular | 1.1.1.26, 1.1.1.29, 1.1.1.79, 1.1.1.81 | Isop_0682 | -
D-Ribulose 1,5-bisphosphate oxygenase | 2 H(+) + 3-phospho-D-glycerate + 2-phosphonatoglycolate(3-) <-> D-ribulose 1,5-bisphosphate(4-) + dioxygen | intracellular | 4.1.1.-, 4.1.1.39 | Isop_2634 or Isop_1166 | -
hydrogen-peroxide:hydrogen-peroxide oxidoreductase | 2 H2O + dioxygen <-> 2 hydrogen peroxide | intracellular | 1.11.1.21, 1.11.1.6 | - | -
10-Formyltetrahydrofolate amidohydrolase | H2O + 10-formyltetrahydrofolate(2-) <-> H(+) + formate + (6S)-5,6,7,8-tetrahydrofolate | intracellular | 3.5.1.10 | - | -
hydroxypyruvate aldose-ketose-isomerase | 3-hydroxypyruvate <-> 2-hydroxy-3-oxopropanoate | intracellular | 5.3.1.22 | Isop_1244 or Isop_2183 or MetaCyc_GI5T_2219_MONOMER | -
4-hydroxy-2-oxoglutarate glyoxylate-lyase (pyruvate-forming) | pyruvate + glyoxylate <-> 4-hydroxy-2-oxoglutarate(2-) | intracellular | 4.1.1.3, 4.1.2.14, 4.1.3.16 | Isop_3401 | -
(R)-Methylmalonyl-CoA CoA-carbonylmutase | succinyl-CoA(5-) <-> (R)-methylmalonyl-CoA(5-) | intracellular | 5.4.99.2 | Isop_1582 or Isop_1583 | -
Methylmalonyl-CoA epimerase | (R)-methylmalonyl-CoA(5-) <-> (S)-methylmalonyl-CoA(5-) | intracellular | 5.1.99.1 | Isop_1589 | -
(3R)-3-Hydroxybutanoyl-CoA hydro-lyase | H2O + crotonoyl-CoA(4-) <-> (R)-3-hydroxybutanoyl-CoA(4-) | intracellular | 1.1.1.36, 4.2.1.55 | Isop_1169 | -
(2S)-ethylmalonyl-CoA epimerase | (2S)-ethylmalonyl-CoA <-> (S)-ethylmalonyl-CoA | intracellular | 5.1.99.1 | Isop_1589 | -

Genes: Isop_0840, MetaCyc_GI5T_850_MONOMER, Isop_1924, MetaCyc_GI5T_1955_MONOMER, Isop_3050, MetaCyc_GI5T_1656_MONOMER, MetaCyc_GI5T_3099_MONOMER, Isop_2748, Isop_0061, Isop_0704, MetaCyc_GI5T_61_MONOMER, MetaCyc_GI5T_712_MONOMER, Isop_1441, MetaCyc_GI5T_1458_MONOMER, Isop_3726, Isop_2133, Isop_2685, MetaCyc_GI5T_2167_MONOMER, Isop_1582, Isop_1583, Isop_1589, Isop_1244, Isop_2183, MetaCyc_GI5T_2219_MONOMER, Isop_3401, Isop_0799, Isop_0800, Isop_1867, Isop_0682, MetaCyc_GI5T_690_MONOMER, Isop_2172, MetaCyc_GI5T_2207_MONOMER, MetaCyc_GI5T_2708_MONOMER, Isop_2634, Isop_1166, Isop_1169, Isop_2686, MetaCyc_GI5T_46_MONOMER, Isop_2214